AGORA2 Bacillus mycoides AH603: Glycerophospholipid metabolism (part 1 of 2)
Organism: Bacillus mycoides AH603
199 reactions and 84 genes.

1. anteisoheptadecanoyl-UDP-glucosyltransferase (monoglucosyl) (AIHDUDPMG)
   1,2-Dianteisoheptadecanoyl-sn-glycerol + UDPglucose ⇌ proton + Monoglucosyl-1,2 dianteisoheptadecanoylglycerol + UDP  (cytosol)
   Genes: BCERE0026_RS02225

2. anteisoheptadecanoyl-UDP-glucosyltransferase (diglucosyl) (AIHDUPDG)
   Monoglucosyl-1,2 dianteisoheptadecanoylglycerol + UDPglucose ⇌ Diglucosyl-1,2 dianteisoheptadecanoylglycerol + proton + UDP  (cytosol)
   Genes: BCERE0026_RS02225

3. 14-methyl-hexa-decanoyl-ACP[acyl-carrier-protein] transferase (AIHPDCOATA), EC 2.3.1.180
   14-methyl-hexa-decanoyl-ACP + Coenzyme A ⇌ acyl carrier protein + fa12coa,Anteiso-C17:0 CoA Anteisoheptadecanoyl-CoA  (cytosol)
   Genes: WP_002066787.1 or BCERE0026_RS17455

4. 2-methylbutanoyl-CoA[acyl-carrier-protein] transferase (2MBCOATA), EC 2.3.1.180
   2-methylbutanoyl-CoA(4-) + acyl carrier protein ⇌ 2-methylbutanoyl-ACP,2-methylbutyryl-ACP + Coenzyme A  (cytosol)
   Genes: WP_002066787.1 or BCERE0026_RS17455

5. 12-methyl-tetra-decanoyl-ACP[acyl-carrier-protein] transferase (AIPDCOATA), EC 2.3.1.180
   12-methyl-tetra-decanoyl-ACP + Coenzyme A ⇌ acyl carrier protein + fa4coa,Anteiso-C15:0 CoA Anteisopentadecanoyl-CoA  (cytosol)
   Genes: WP_002066787.1 or BCERE0026_RS17455

6. 2-methylpropionyl-CoA[acyl-carrier-protein] transferase (IBCOATA), EC 2.3.1.180
   acyl carrier protein + isobutyryl-CoA(4-) ⇌ 2-methylpropionyl-ACP,isobutyryl-ACP + Coenzyme A  (cytosol)
   Genes: WP_002066787.1 or BCERE0026_RS17455

7. 14-methyl-pentadecanoyl-ACP[acyl-carrier-protein] transferase (IHDCOATA), EC 2.3.1.180
   14-methyl-pentadecanoyl-ACP + Coenzyme A ⇌ acyl carrier protein + fa6coa,Iso-C16:0 CoA Isohexadecanoyl-CoA  (cytosol)
   Genes: WP_002066787.1 or BCERE0026_RS17455

8. 15-methyl-hexa-decanoyl-ACP[acyl-carrier-protein] transferase (IHPDCOATA), EC 2.3.1.180
   15-methyl-hexa-decanoyl-ACP + Coenzyme A ⇌ acyl carrier protein + fa11coa, Iso-C17:0 CoA Isoheptadecanoyl-CoA  (cytosol)
   Genes: BCERE0026_RS17455 or WP_002066787.1

9. 13-methyl-tetra-decanoyl-ACP[acyl-carrier-protein] transferase (IPDCOATA), EC 2.3.1.180
   13-methyl-tetra-decanoyl-ACP + Coenzyme A ⇌ acyl carrier protein + fa3coa,Iso-C15:0 CoA Isopentadecanoyl-CoA  (cytosol)
   Genes: BCERE0026_RS17455 or WP_002066787.1

10. 12-methyl-tridecanoyl-ACP[acyl-carrier-protein] transferase (ITDCOATA), EC 2.3.1.180
   12-methyl-tridecanoyl-ACP + Coenzyme A ⇌ acyl carrier protein + fa1coa,Iso-C14:0 CoA Isotetradecanoyl-CoA  (cytosol)
   Genes: BCERE0026_RS17455 or WP_002066787.1

11. 3-methylbutanoyl-CoA[acyl-carrier-protein] transferase (IVCOATA), EC 2.3.1.180
   acyl carrier protein + Isovaleryl-CoA ⇌ 3-methylbutanoyl-ACP,isovaleryl-ACP + Coenzyme A  (cytosol)
   Genes: WP_002066787.1 or BCERE0026_RS17455

12. hexadecanoyl-ACP[acyl-carrier-protein] transferase (PMTCOATA), EC 2.3.1.180
   Coenzyme A + Palmitoyl-ACP (n-C16:0ACP) ⇌ acyl carrier protein + Palmitoyl-CoA (n-C16:0CoA)  (cytosol)
   Genes: BCERE0026_RS17455 or WP_002066787.1

13. stearyl-ACP[acyl-carrier-protein] transferase (STCOATA), EC 2.3.1.180
   Coenzyme A + Octadecanoyl-ACP (n-C18:0ACP) ⇌ acyl carrier protein + Stearoyl-CoA (n-C18:0CoA)  (cytosol)
   Genes: BCERE0026_RS17455 or WP_002066787.1

14. tetradecanoyl-ACP[acyl-carrier-protein] transferase (TDCOATA), EC 2.3.1.180
   Coenzyme A + Myristoyl-ACP (n-C14:0ACP) ⇌ acyl carrier protein + Tetradecanoyl-CoA (n-C14:0CoA)  (cytosol)
   Genes: WP_002066787.1 or BCERE0026_RS17455

15. myristoyl-1-acylglycerol-3-phosphate O-acyltransferase (ACOAAGPAT140), EC 2.3.1.51
   1-tetradecanoyl-sn-glycerol 3-phosphate + Tetradecanoyl-CoA (n-C14:0CoA) → Coenzyme A + 1,2-ditetradecanoyl-sn-glycerol 3-phosphate  (cytosol)
   Genes: BCERE0026_RS10170 or BCERE0026_RS00990 or WP_002063482.1 or WP_002065190.1

16. CDP-diacylglycerol synthetase (n-C14:0) (DASYN140), EC 2.7.7.41
   CTP + proton + 1,2-ditetradecanoyl-sn-glycerol 3-phosphate → CDP-1,2-ditetradecanoylglycerol + Diphosphate  (cytosol)
   Genes: WP_002066798.1 or BCERE0026_RS17605

17. Phosphatidylglycerol synthase (n-C14:0) (PGSA140), EC 2.7.8.5
   CDP-1,2-ditetradecanoylglycerol + Glycerol 3-phosphate → CMP + proton + Phosphatidylglycerophosphate (ditetradecanoyl, n-C14:0)  (cytosol)
   Genes: WP_002014596.1 or BCERE0026_RS17235

18. phosphatidylglycerol phosphate phosphatase (n-C14:0) (PGPP140), EC 3.1.3.27
   Water + Phosphatidylglycerophosphate (ditetradecanoyl, n-C14:0) → Phosphatidylglycerol (ditetradecanoyl, n-C14:0) + hydrogenphosphate  (cytosol)
   Genes: WP_002068093.1 or (WP_016094511.1 or WP_016094107.1 or BCERE0026_RS22425 or BCERE0026_RS05865 or BCERE0026_RS10455)

19. myristoyl-cardiolipin synthase (CLPNS140), EC 2.7.8.-
   2 Phosphatidylglycerol (ditetradecanoyl, n-C14:0) ⇌ cardiolipin (tetratetradecanoyl, n-C14:0) + Glycerol  (cytosol)
   Genes: BCERE0026_RS08120 or BCERE0026_RS09355 or BCERE0026_RS25010 or BCERE0026_RS05435 or BCERE0026_RS02840

20. palmitoyl-cardiolipin synthase (CLPNS160), EC 2.7.8.-
   2 Phosphatidylglycerol (dihexadecanoyl, n-C16:0) ⇌ cardiolipin (tetrahexadecanoyl, n-C16:0) + Glycerol  (cytosol)
   Genes: BCERE0026_RS02840 or BCERE0026_RS05435 or BCERE0026_RS25010 or BCERE0026_RS08120 or BCERE0026_RS09355

21. stearoyl-cardiolipin synthase (CLPNS180), EC 2.7.8.-
   2 Phosphatidylglycerol (dioctadecanoyl, n-C18:0) ⇌ cardiolipin (tetraoctadecanoyl, n-C18:0) + Glycerol  (cytosol)
   Genes: BCERE0026_RS02840 or BCERE0026_RS05435 or BCERE0026_RS25010 or BCERE0026_RS08120 or BCERE0026_RS09355

22. anteisopentadecanoyl-cardiolipin synthase (CLPNSAI15), EC 2.7.8.-
   2 Phosphatidylglycerol (12-methyl-tetradecanoyl, anteiso-C15) ⇌ cardiolipin (12-methyl-tetradecanoyl, anteiso-C15) + Glycerol  (cytosol)
   Genes: BCERE0026_RS25010 or BCERE0026_RS08120 or BCERE0026_RS09355 or BCERE0026_RS05435 or BCERE0026_RS02840

23. anteisoheptadecanoyl-cardiolipin synthase (CLPNSAI17), EC 2.7.8.-
   2 Phosphatidylglycerol (14-methyl-hexadecanoyl, anteiso-C17) ⇌ cardiolipin (14-methyl-hexadecanoyl, anteiso-C17) + Glycerol  (cytosol)
   Genes: BCERE0026_RS25010 or BCERE0026_RS08120 or BCERE0026_RS09355 or BCERE0026_RS05435 or BCERE0026_RS02840

24. isotetradecanoyl-cardiolipin synthase (CLPNSI14), EC 2.7.8.-
   2 Phosphatidylglycerol (12-methyltridecanoyl, iso-C14) ⇌ cardiolipin (12-methyl-tridecanoyl, iso-C14) + Glycerol  (cytosol)
   Genes: BCERE0026_RS05435 or BCERE0026_RS02840 or BCERE0026_RS09355 or BCERE0026_RS08120 or BCERE0026_RS25010

25. isopentadecanoyl-cardiolipin synthase (CLPNSI15), EC 2.7.8.-
   2 Phosphatidylglycerol (13-methyltetradecanoyl, iso-C15) ⇌ cardiolipin (13-methyl-tetradecanoyl, iso-C15) + Glycerol  (cytosol)
   Genes: BCERE0026_RS09355 or BCERE0026_RS08120 or BCERE0026_RS25010 or BCERE0026_RS05435 or BCERE0026_RS02840

26. isohexadecanoyl-cardiolipin synthase (CLPNSI16), EC 2.7.8.-
   2 Phosphatidylglycerol (14-methylpentadecanoyl, iso-C16) ⇌ cardiolipin (14-methyl-pentadecanoyl, iso-C16) + Glycerol  (cytosol)
   Genes: BCERE0026_RS25010 or BCERE0026_RS09355 or BCERE0026_RS08120 or BCERE0026_RS02840 or BCERE0026_RS05435

27. isoheptadecanoyl-cardiolipin synthase (CLPNSI17), EC 2.7.8.-
   2 Phosphatidylglycerol (15-methyl-hexadecanoyl, iso-C17) ⇌ cardiolipin (15-methyl-hexadecanoyl, iso-C17) + Glycerol  (cytosol)
   Genes: BCERE0026_RS08120 or BCERE0026_RS09355 or BCERE0026_RS25010 or BCERE0026_RS02840 or BCERE0026_RS05435

28. Glycerol Kinase (GLYK), EC 2.7.1.30
   ATP + Glycerol → ADP + Glycerol 3-phosphate + proton  (cytosol)
   Genes: WP_002011107.1 or BCERE0026_RS04660

29. glycerol-3-phosphate acyltransferase (C12:0) (G3PAT120), EC 2.3.1.15
   Dodecanoyl-ACP (n-C12:0ACP) + Glycerol 3-phosphate → 1-acyl-sn-glycerol 3-phosphate(2-) + acyl carrier protein  (cytosol)
   Genes: (WP_033707444.1 or WP_002066645.1) or (BCERE0026_RS17450 and BCERE0026_RS16700)

30. 1-tetradecanoyl-sn-glycerol 3-phosphate O-acyltransferase (n-C12:0) (AGPAT120), EC 2.3.1.51
   1-acyl-sn-glycerol 3-phosphate(2-) + Dodecanoyl-ACP (n-C12:0ACP) → acyl carrier protein + 1,2-didodecanoyl-sn-glycerol 3-phosphate  (cytosol)
   Genes: BCERE0026_RS00990 or BCERE0026_RS10170 or WP_002065190.1 or WP_002063482.1

31. CDP-diacylglycerol synthetase (n-C12:0) (DASYN120), EC 2.7.7.41
   CTP + proton + 1,2-didodecanoyl-sn-glycerol 3-phosphate → CDP-1,2-didodecanoylglycerol + Diphosphate  (cytosol)
   Genes: BCERE0026_RS17605 or WP_002066798.1

32. Phosphatidylglycerol synthase (n-C12:0) (PGSA120), EC 2.7.8.5
   CDP-1,2-didodecanoylglycerol + Glycerol 3-phosphate → CMP + proton + Phosphatidylglycerophosphate (didodecanoyl, n-C12:0)  (cytosol)
   Genes: BCERE0026_RS17235 or WP_002014596.1

33. phosphatidylglycerol phosphate phosphatase (n-C14:0) (PGPP120), EC 3.1.3.27
   Water + Phosphatidylglycerophosphate (didodecanoyl, n-C12:0) → Phosphatidylglycerol (didodecanoyl, n-C12:0) + hydrogenphosphate  (cytosol)
   Genes: WP_002068093.1 or (BCERE0026_RS05865 or BCERE0026_RS10455 or BCERE0026_RS22425 or WP_016094511.1 or WP_016094107.1)

34. Phosphatidylserine syntase (n-C12:0) (PSSA120), EC 2.7.8.8
   CDP-1,2-didodecanoylglycerol + L-serine → CMP + proton + phosphatidylserine (didodecanoyl, n-C12:0)  (cytosol)
   Genes: WP_002011698.1 or BCERE0026_RS12445 or BCERE0026_RS06485 or WP_002161647.1

35. Phosphatidylserine decarboxylase (n-C12:0) (PSD120), EC 4.1.1.65
   proton + phosphatidylserine (didodecanoyl, n-C12:0) → Carbon dioxide + phosphatidylethanolamine (didodecanoyl, n-C12:0)  (cytosol)
   Genes: BCERE0026_RS20740 or WP_016096096.1

36. Lysophospholipase L1 (2-acylglycerophosphotidate, n-C12:0) (LPLIPAL1A120), EC 3.1.1.5
   1-acyl-sn-glycerol 3-phosphate(2-) + Water → laurate + Glycerol 3-phosphate + proton  (cytosol)
   Genes: BCERE0026_RS08425 or WP_016094296.1

37. glycerol-3-phosphate acyltransferase (C14:0) (G3PAT140), EC 2.3.1.15
   Glycerol 3-phosphate + Myristoyl-ACP (n-C14:0ACP) → 1-tetradecanoyl-sn-glycerol 3-phosphate + acyl carrier protein  (cytosol)
   Genes: (WP_002066645.1 or WP_033707444.1) or (BCERE0026_RS17450 and BCERE0026_RS16700)

38. 1-tetradecanoyl-sn-glycerol 3-phosphate O-acyltransferase (n-C14:0) (AGPAT140), EC 2.3.1.51
   1-tetradecanoyl-sn-glycerol 3-phosphate + Myristoyl-ACP (n-C14:0ACP) → acyl carrier protein + 1,2-ditetradecanoyl-sn-glycerol 3-phosphate  (cytosol)
   Genes: WP_002065190.1 or WP_002063482.1 or BCERE0026_RS00990 or BCERE0026_RS10170

39. Lysophospholipase L1 (2-acylglycerophosphotidate, n-C14:0) (LPLIPAL1A140), EC 3.1.1.5
   1-tetradecanoyl-sn-glycerol 3-phosphate + Water → Glycerol 3-phosphate + proton + tetradecanoate (n-C14:0)  (cytosol)
   Genes: BCERE0026_RS08425 or WP_016094296.1

40. glycerol-3-phosphate acyltransferase (C14:1) (G3PAT141), EC 2.3.1.15
   Glycerol 3-phosphate + cis-tetradec-7-enoyl-[acyl-carrier protein] (n-C14:1) → 1-tetradec-7-enoyl-sn-glycerol 3-phosphate + acyl carrier protein  (cytosol)
   Genes: (WP_033707444.1 or WP_002066645.1) or (BCERE0026_RS16700 and BCERE0026_RS17450)

41. 1-tetradec-7-enoyl-sn-glycerol 3-phosphate O-acyltransferase (n-C14:1) (AGPAT141), EC 2.3.1.51
   1-tetradec-7-enoyl-sn-glycerol 3-phosphate + cis-tetradec-7-enoyl-[acyl-carrier protein] (n-C14:1) → acyl carrier protein + 1,2-ditetradec-7-enoyl-sn-glycerol 3-phosphate  (cytosol)
   Genes: BCERE0026_RS00990 or BCERE0026_RS10170 or WP_002065190.1 or WP_002063482.1

42. CDP-diacylglycerol synthetase (n-C14:1) (DASYN141), EC 2.7.7.41
   CTP + proton + 1,2-ditetradec-7-enoyl-sn-glycerol 3-phosphate → CDP-1,2-ditetradec-7-enoylglycerol + Diphosphate  (cytosol)
   Genes: BCERE0026_RS17605 or WP_002066798.1

43. Phosphatidylglycerol synthase (n-C14:1) (PGSA141), EC 2.7.8.5
   CDP-1,2-ditetradec-7-enoylglycerol + Glycerol 3-phosphate → CMP + proton + Phosphatidylglycerophosphate (ditetradec-7-enoyl, n-C14:1)  (cytosol)
   Genes: WP_002014596.1 or BCERE0026_RS17235

44. phosphatidylglycerol phosphate phosphatase (n-C14:1) (PGPP141), EC 3.1.3.27
   Water + Phosphatidylglycerophosphate (ditetradec-7-enoyl, n-C14:1) → Phosphatidylglycerol (ditetradec-7-enoyl, n-C14:1) + hydrogenphosphate  (cytosol)
   Genes: WP_002068093.1 or (BCERE0026_RS10455 or BCERE0026_RS05865 or BCERE0026_RS22425 or WP_016094107.1 or WP_016094511.1)

45. Phosphatidylserine syntase (n-C14:1) (PSSA141), EC 2.7.8.8
   CDP-1,2-ditetradec-7-enoylglycerol + L-serine → CMP + proton + phosphatidylserine (ditetradec-7-enoyl, n-C14:1)  (cytosol)
   Genes: BCERE0026_RS12445 or WP_002011698.1 or BCERE0026_RS06485 or WP_002161647.1

46. Phosphatidylserine decarboxylase (n-C14:1) (PSD141), EC 4.1.1.65
   proton + phosphatidylserine (ditetradec-7-enoyl, n-C14:1) → Carbon dioxide + phosphatidylethanolamine (ditetradec-7-enoyl, n-C14:1)  (cytosol)
   Genes: WP_016096096.1 or BCERE0026_RS20740

47. Lysophospholipase L1 (2-acylglycerophosphotidate, n-C14:1) (LPLIPAL1A141), EC 3.1.1.5
   1-tetradec-7-enoyl-sn-glycerol 3-phosphate + Water → Glycerol 3-phosphate + proton + tetradecenoate (n-C14:1)  (cytosol)
   Genes: BCERE0026_RS08425 or WP_016094296.1

48. glycerol-3-phosphate acyltransferase (C16:0) (G3PAT160), EC 2.3.1.15
   Glycerol 3-phosphate + Palmitoyl-ACP (n-C16:0ACP) → 1-hexadecanoyl-sn-glycerol 3-phosphate + acyl carrier protein  (cytosol)
   Genes: (WP_033707444.1 or WP_002066645.1) or (BCERE0026_RS17450 and BCERE0026_RS16700)

49. palmitoyl-1-acylglycerol-3-phosphate O-acyltransferase (ACOAAGPAT160), EC 2.3.1.51
   1-hexadecanoyl-sn-glycerol 3-phosphate + Palmitoyl-CoA (n-C16:0CoA) → Coenzyme A + 1,2-dihexadecanoyl-sn-glycerol 3-phosphate  (cytosol)
   Genes: WP_002065190.1 or WP_002063482.1 or BCERE0026_RS00990 or BCERE0026_RS10170

50. CDP-diacylglycerol synthetase (n-C16:0) (DASYN160), EC 2.7.7.41
   CTP + proton + 1,2-dihexadecanoyl-sn-glycerol 3-phosphate → CDP-1,2-dihexadecanoylglycerol + Diphosphate  (cytosol)
   Genes: BCERE0026_RS17605 or WP_002066798.1

51. Phosphatidylglycerol synthase (n-C16:0) (PGSA160), EC 2.7.8.5
   CDP-1,2-dihexadecanoylglycerol + Glycerol 3-phosphate → CMP + proton + Phosphatidylglycerophosphate (dihexadecanoyl, n-C16:0)  (cytosol)
   Genes: BCERE0026_RS17235 or WP_002014596.1

52. phosphatidylglycerol phosphate phosphatase (n-C16:0) (PGPP160), EC 3.1.3.27
   Water + Phosphatidylglycerophosphate (dihexadecanoyl, n-C16:0) → Phosphatidylglycerol (dihexadecanoyl, n-C16:0) + hydrogenphosphate  (cytosol)
   Genes: WP_002068093.1 or (WP_016094107.1 or WP_016094511.1 or BCERE0026_RS22425 or BCERE0026_RS05865 or BCERE0026_RS10455)

53. Phosphatidylserine syntase (n-C16:0) (PSSA160), EC 2.7.8.8
   CDP-1,2-dihexadecanoylglycerol + L-serine → CMP + proton + phosphatidylserine (dihexadecanoyl, n-C16:0)  (cytosol)
   Genes: WP_002011698.1 or BCERE0026_RS12445 or BCERE0026_RS06485 or WP_002161647.1

54. Phosphatidylserine decarboxylase (n-C16:0) (PSD160), EC 4.1.1.65
   proton + phosphatidylserine (dihexadecanoyl, n-C16:0) → Carbon dioxide + phosphatidylethanolamine (dihexadecanoyl, n-C16:0)  (cytosol)
   Genes: WP_016096096.1 or BCERE0026_RS20740

55. 1-hexadecanoyl-sn-glycerol 3-phosphate O-acyltransferase (n-C16:0) (AGPAT160), EC 2.3.1.51
   1-hexadecanoyl-sn-glycerol 3-phosphate + Palmitoyl-ACP (n-C16:0ACP) → acyl carrier protein + 1,2-dihexadecanoyl-sn-glycerol 3-phosphate  (cytosol)
   Genes: BCERE0026_RS00990 or BCERE0026_RS10170 or WP_002065190.1 or WP_002063482.1

56. Lysophospholipase L1 (2-acylglycerophosphotidate, n-C16:0) (LPLIPAL1A160), EC 3.1.1.5
   1-hexadecanoyl-sn-glycerol 3-phosphate + Water → Glycerol 3-phosphate + proton + Hexadecanoate (n-C16:0)  (cytosol)
   Genes: BCERE0026_RS08425 or WP_016094296.1

57. glycerol-3-phosphate acyltransferase (C16:1) (G3PAT161), EC 2.3.1.15
   Glycerol 3-phosphate + cis-hexadec-9-enoyl-[acyl-carrier protein] (n-C16:1) → 1-hexadec-9-enoyl-sn-glycerol 3-phosphate + acyl carrier protein  (cytosol)
   Genes: (WP_033707444.1 or WP_002066645.1) or (BCERE0026_RS17450 and BCERE0026_RS16700)

58. 1-hexadec-7-enoyl-sn-glycerol 3-phosphate O-acyltransferase (n-C16:1) (AGPAT161), EC 2.3.1.51
   1-hexadec-9-enoyl-sn-glycerol 3-phosphate + cis-hexadec-9-enoyl-[acyl-carrier protein] (n-C16:1) → acyl carrier protein + 1,2-dihexadec-9-enoyl-sn-glycerol 3-phosphate  (cytosol)
   Genes: WP_002065190.1 or WP_002063482.1 or BCERE0026_RS00990 or BCERE0026_RS10170

59. CDP-diacylglycerol synthetase (n-C16:1) (DASYN161), EC 2.7.7.41
   CTP + proton + 1,2-dihexadec-9-enoyl-sn-glycerol 3-phosphate → CDP-1,2-dihexadec-9-enoylglycerol + Diphosphate  (cytosol)
   Genes: WP_002066798.1 or BCERE0026_RS17605

60. Phosphatidylglycerol synthase (n-C16:1) (PGSA161), EC 2.7.8.5
   CDP-1,2-dihexadec-9-enoylglycerol + Glycerol 3-phosphate → CMP + proton + Phosphatidylglycerophosphate (dihexadec-9-enoyl, n-C16:1)  (cytosol)
   Genes: BCERE0026_RS17235 or WP_002014596.1

61. phosphatidylglycerol phosphate phosphatase (n-C16:1) (PGPP161), EC 3.1.3.27
   Water + Phosphatidylglycerophosphate (dihexadec-9-enoyl, n-C16:1) → Phosphatidylglycerol (dihexadec-9-enoyl, n-C16:1) + hydrogenphosphate  (cytosol)
   Genes: WP_002068093.1 or (BCERE0026_RS05865 or BCERE0026_RS10455 or BCERE0026_RS22425 or WP_016094511.1 or WP_016094107.1)

62. Phosphatidylserine syntase (n-C16:1) (PSSA161), EC 2.7.8.8
   CDP-1,2-dihexadec-9-enoylglycerol + L-serine → CMP + proton + phosphatidylserine (dihexadec-9-enoyl, n-C16:1)  (cytosol)
   Genes: BCERE0026_RS06485 or WP_002161647.1 or WP_002011698.1 or BCERE0026_RS12445

63. Phosphatidylserine decarboxylase (n-C16:1) (PSD161), EC 4.1.1.65
   proton + phosphatidylserine (dihexadec-9-enoyl, n-C16:1) → Carbon dioxide + phosphatidylethanolamine (dihexadec-9enoyl, n-C16:1)  (cytosol)
   Genes: WP_016096096.1 or BCERE0026_RS20740

64. Lysophospholipase L1 (2-acylglycerophosphotidate, n-C16:1) (LPLIPAL1A161), EC 3.1.1.5
   1-hexadec-9-enoyl-sn-glycerol 3-phosphate + Water → Glycerol 3-phosphate + proton + Hexadecenoate (n-C16:1)  (cytosol)
   Genes: BCERE0026_RS08425 or WP_016094296.1

65. glycerol-3-phosphate acyltransferase (C18:0) (G3PAT180), EC 2.3.1.15
   Glycerol 3-phosphate + Octadecanoyl-ACP (n-C18:0ACP) → 1-octadecanoyl-sn-glycerol 3-phosphate + acyl carrier protein  (cytosol)
   Genes: (WP_002066645.1 or WP_033707444.1) or (BCERE0026_RS17450 and BCERE0026_RS16700)

66. stearoyl-1-acylglycerol-3-phosphate O-acyltransferase (ACOAAGPAT180), EC 2.3.1.51
   1-octadecanoyl-sn-glycerol 3-phosphate + Stearoyl-CoA (n-C18:0CoA) → Coenzyme A + 1,2-dioctadecanoyl-sn-glycerol 3-phosphate  (cytosol)
   Genes: BCERE0026_RS10170 or BCERE0026_RS00990 or WP_002063482.1 or WP_002065190.1

67. CDP-diacylglycerol synthetase (n-C18:0) (DASYN180), EC 2.7.7.41
   CTP + proton + 1,2-dioctadecanoyl-sn-glycerol 3-phosphate → CDP-1,2-dioctadecanoylglycerol + Diphosphate  (cytosol)
   Genes: WP_002066798.1 or BCERE0026_RS17605

68. Phosphatidylglycerol synthase (n-C18:0) (PGSA180), EC 2.7.8.5
   CDP-1,2-dioctadecanoylglycerol + Glycerol 3-phosphate → CMP + proton + Phosphatidylglycerophosphate (dioctadecanoyl, n-C18:0)  (cytosol)
   Genes: WP_002014596.1 or BCERE0026_RS17235

69. phosphatidylglycerol phosphate phosphatase (n-C18:0) (PGPP180), EC 3.1.3.27
   Water + Phosphatidylglycerophosphate (dioctadecanoyl, n-C18:0) → Phosphatidylglycerol (dioctadecanoyl, n-C18:0) + hydrogenphosphate  (cytosol)
   Genes: WP_002068093.1 or (WP_016094511.1 or WP_016094107.1 or BCERE0026_RS22425 or BCERE0026_RS10455 or BCERE0026_RS05865)

70. Phosphatidylserine syntase (n-C18:0) (PSSA180), EC 2.7.8.8
   CDP-1,2-dioctadecanoylglycerol + L-serine → CMP + proton + phosphatidylserine (dioctadecanoyl, n-C18:0)  (cytosol)
   Genes: BCERE0026_RS06485 or WP_002161647.1 or WP_002011698.1 or BCERE0026_RS12445

71. Phosphatidylserine decarboxylase (n-C18:0) (PSD180), EC 4.1.1.65
   proton + phosphatidylserine (dioctadecanoyl, n-C18:0) → Carbon dioxide + phosphatidylethanolamine (dioctadecanoyl, n-C18:0)  (cytosol)
   Genes: BCERE0026_RS20740 or WP_016096096.1

72. 1-octadecanoyl-sn-glycerol 3-phosphate O-acyltransferase (n-C18:0) (AGPAT180), EC 2.3.1.51
   1-octadecanoyl-sn-glycerol 3-phosphate + Octadecanoyl-ACP (n-C18:0ACP) → acyl carrier protein + 1,2-dioctadecanoyl-sn-glycerol 3-phosphate  (cytosol)
   Genes: BCERE0026_RS00990 or BCERE0026_RS10170 or WP_002065190.1 or WP_002063482.1

73. Lysophospholipase L1 (2-acylglycerophosphotidate, n-C18:0) (LPLIPAL1A180), EC 3.1.1.5
   1-octadecanoyl-sn-glycerol 3-phosphate + Water → Glycerol 3-phosphate + proton + octadecanoate (n-C18:0)  (cytosol)
   Genes: BCERE0026_RS08425 or WP_016094296.1

74. glycerol-3-phosphate acyltransferase (C18:1) (G3PAT181), EC 2.3.1.15
   Glycerol 3-phosphate + cis-octadec-11-enoyl-[acyl-carrier protein] (n-C18:1) → 1-octadec-11-enoyl-sn-glycerol 3-phosphate + acyl carrier protein  (cytosol)
   Genes: (WP_002066645.1 or WP_033707444.1) or (BCERE0026_RS17450 and BCERE0026_RS16700)

75. 1-octadec-7-enoyl-sn-glycerol 3-phosphate O-acyltransferase (n-C18:1) (AGPAT181), EC 2.3.1.51
   1-octadec-11-enoyl-sn-glycerol 3-phosphate + cis-octadec-11-enoyl-[acyl-carrier protein] (n-C18:1) → acyl carrier protein + 1,2-dioctadec-11-enoyl-sn-glycerol 3-phosphate  (cytosol)
   Genes: WP_002063482.1 or WP_002065190.1 or BCERE0026_RS10170 or BCERE0026_RS00990

76. CDP-diacylglycerol synthetase (n-C18:1) (DASYN181), EC 2.7.7.41
   CTP + proton + 1,2-dioctadec-11-enoyl-sn-glycerol 3-phosphate → CDP-1,2-dioctadec-11-enoylglycerol + Diphosphate  (cytosol)
   Genes: WP_002066798.1 or BCERE0026_RS17605

77. Phosphatidylglycerol synthase (n-C18:1) (PGSA181), EC 2.7.8.5
   CDP-1,2-dioctadec-11-enoylglycerol + Glycerol 3-phosphate → CMP + proton + Phosphatidylglycerophosphate (dioctadec-11-enoyl, n-C18:1)  (cytosol)
   Genes: WP_002014596.1 or BCERE0026_RS17235

78. phosphatidylglycerol phosphate phosphatase (n-C18:1) (PGPP181), EC 3.1.3.27
   Water + Phosphatidylglycerophosphate (dioctadec-11-enoyl, n-C18:1) → Phosphatidylglycerol (dioctadec-11-enoyl, n-C18:1) + hydrogenphosphate  (cytosol)
   Genes: WP_002068093.1 or (BCERE0026_RS22425 or BCERE0026_RS05865 or BCERE0026_RS10455 or WP_016094511.1 or WP_016094107.1)

79. Phosphatidylserine syntase (n-C18:1) (PSSA181), EC 2.7.8.8
   CDP-1,2-dioctadec-11-enoylglycerol + L-serine → CMP + proton + phosphatidylserine (dioctadec-11-enoyl, n-C18:1)  (cytosol)
   Genes: BCERE0026_RS06485 or WP_002161647.1 or BCERE0026_RS12445 or WP_002011698.1

80. Phosphatidylserine decarboxylase (n-C18:1) (PSD181), EC 4.1.1.65
   proton + phosphatidylserine (dioctadec-11-enoyl, n-C18:1) → Carbon dioxide + phosphatidylethanolamine (dioctadec-11-enoyl, n-C18:1)  (cytosol)
   Genes: BCERE0026_RS20740 or WP_016096096.1

81. Lysophospholipase L1 (2-acylglycerophosphotidate, n-C18:1) (LPLIPAL1A181), EC 3.1.1.5
   1-octadec-11-enoyl-sn-glycerol 3-phosphate + Water → Glycerol 3-phosphate + proton + octadecenoate (n-C18:1)  (cytosol)
   Genes: BCERE0026_RS08425 or WP_016094296.1

82. anteisopentadecanoyl-glycerol-3-phosphate O-acyltransferase (G3PATAI15), EC 2.3.1.15
   fa4coa,Anteiso-C15:0 CoA Anteisopentadecanoyl-CoA + Glycerol 3-phosphate + proton → 1-anteisopentadecanoyl-sn-glycerol 3-phosphate (12-methyl-tetradecanoyl, anteiso-C15) + Coenzyme A  (cytosol)
   Genes: (WP_002066645.1 or WP_033707444.1) or (BCERE0026_RS17450 and BCERE0026_RS16700)

83. anteisopentadecanoyl-1-acylglycerol-3-phosphate O-acyltransferase (ACOAAGPATAI15), EC 2.3.1.51
   1-anteisopentadecanoyl-sn-glycerol 3-phosphate (12-methyl-tetradecanoyl, anteiso-C15) + fa4coa,Anteiso-C15:0 CoA Anteisopentadecanoyl-CoA → Coenzyme A + proton + 1,2-dianteisopentadecanoyl-sn-glycerol 3-phosphate (12-methyl-tetradecanoyl, anteiso-C15)  (cytosol)
   Genes: WP_002065190.1 or WP_002063482.1 or BCERE0026_RS00990 or BCERE0026_RS10170

84. anteisopentadecanoyl-phosphatidate cytidylyltransferase (DASYNAI15), EC 2.7.7.41
   CTP + proton + 1,2-dianteisopentadecanoyl-sn-glycerol 3-phosphate (12-methyl-tetradecanoyl, anteiso-C15) → CDP-1,2-dianteisopentadecanoylglycerol (12-methyl-tetradecanoyl, anteiso-C15) + Diphosphate  (cytosol)
   Genes: BCERE0026_RS17605 or WP_002066798.1

85. anteisopentadecanoyl-CDPdiacylglycerolsn-glycerol-3-phosphate 3-phosphatidyltransferase (PGSAAI15), EC 2.7.8.5
   CDP-1,2-dianteisopentadecanoylglycerol (12-methyl-tetradecanoyl, anteiso-C15) + Glycerol 3-phosphate → CMP + proton + Phosphatidylglycerophosphate (12-methyl-tetradecanoyl, anteiso-C15)  (cytosol)
   Genes: WP_002014596.1 or BCERE0026_RS17235

86. anteisopentadecanoyl-Phosphatidylglycerophosphate phosphohydrolase (PGPPAI15), EC 3.1.3.27
   Water + Phosphatidylglycerophosphate (12-methyl-tetradecanoyl, anteiso-C15) → Phosphatidylglycerol (12-methyl-tetradecanoyl, anteiso-C15) + hydrogenphosphate  (cytosol)
   Genes: WP_002068093.1 or (BCERE0026_RS05865 or BCERE0026_RS10455 or BCERE0026_RS22425 or WP_016094511.1 or WP_016094107.1)

87. anteisopentadecanoyl-CDPdiacylglycerol-serine O-phosphatidyltransferase (PSSAAI15), EC 2.7.8.8
   CDP-1,2-dianteisopentadecanoylglycerol (12-methyl-tetradecanoyl, anteiso-C15) + L-serine → CMP + proton + Phosphatidylserine (12-methyl-tetradecanoyl, anteiso-C15)  (cytosol)
   Genes: WP_002011698.1 or BCERE0026_RS12445 or WP_002161647.1 or BCERE0026_RS06485

88. anteisopentadecanoyl-phosphatidylserine decarboxylase (PSDAI15), EC 4.1.1.65
   proton + Phosphatidylserine (12-methyl-tetradecanoyl, anteiso-C15) → Carbon dioxide + Phosphatidylethanolamine (12-methyl-tetradecanoyl, anteiso-C15)  (cytosol)
   Genes: WP_016096096.1 or BCERE0026_RS20740

89. anteisoheptadecanoyl-glycerol-3-phosphate O-acyltransferase (G3PATAI17), EC 2.3.1.15
   fa12coa,Anteiso-C17:0 CoA Anteisoheptadecanoyl-CoA + Glycerol 3-phosphate → 1-anteisoheptadecanoyl-sn-glycerol 3-phosphate (14-methyl-hexadecanoyl, anteiso-C17) + Coenzyme A  (cytosol)
   Genes: (WP_002066645.1 or WP_033707444.1) or (BCERE0026_RS17450 and BCERE0026_RS16700)

90. anteisoheptadecanoyl-1-acylglycerol-3-phosphate O-acyltransferase (ACOAAGPATAI17), EC 2.3.1.51
   1-anteisoheptadecanoyl-sn-glycerol 3-phosphate (14-methyl-hexadecanoyl, anteiso-C17) + fa12coa,Anteiso-C17:0 CoA Anteisoheptadecanoyl-CoA → Coenzyme A + 1,2-dianteisoheptadecanoyl-sn-glycerol 3-phosphate (14-methyl-hexadecanoyl, anteiso-C17)  (cytosol)
   Genes: WP_002065190.1 or WP_002063482.1 or BCERE0026_RS00990 or BCERE0026_RS10170

91. anteisoheptadecanoyl-phosphatidate cytidylyltransferase (DASYNAI17), EC 2.7.7.41
   CTP + proton + 1,2-dianteisoheptadecanoyl-sn-glycerol 3-phosphate (14-methyl-hexadecanoyl, anteiso-C17) → CDP-1,2-dianteisoheptadecanoylglycerol (14-methyl-hexadecanoyl, anteiso-C17) + Diphosphate  (cytosol)
   Genes: WP_002066798.1 or BCERE0026_RS17605

92. anteisoheptadecanoyl-CDPdiacylglycerolsn-glycerol-3-phosphate 3-phosphatidyltransferase (PGSAAI17), EC 2.7.8.5
   CDP-1,2-dianteisoheptadecanoylglycerol (14-methyl-hexadecanoyl, anteiso-C17) + Glycerol 3-phosphate → CMP + proton + Phosphatidylglycerophosphate (14-methyl-hexadecanoyl, anteiso-C17)  (cytosol)
   Genes: WP_002014596.1 or BCERE0026_RS17235

93. anteisoheptadecanoyl-Phosphatidylglycerophosphate phosphohydrolase (PGPPAI17), EC 3.1.3.27
   Water + Phosphatidylglycerophosphate (14-methyl-hexadecanoyl, anteiso-C17) → Phosphatidylglycerol (14-methyl-hexadecanoyl, anteiso-C17) + hydrogenphosphate  (cytosol)
   Genes: WP_002068093.1 or (WP_016094107.1 or WP_016094511.1 or BCERE0026_RS10455 or BCERE0026_RS05865 or BCERE0026_RS22425)

94. anteisoheptadecanoyl-CDPdiacylglycerol-serine O-phosphatidyltransferase (PSSAAI17), EC 2.7.8.8
   CDP-1,2-dianteisoheptadecanoylglycerol (14-methyl-hexadecanoyl, anteiso-C17) + L-serine → CMP + proton + Phosphatidylserine (14-methyl-hexadecanoyl, anteiso-C17)  (cytosol)
   Genes: BCERE0026_RS12445 or WP_002011698.1 or BCERE0026_RS06485 or WP_002161647.1

95. anteisoheptadecanoyl-phosphatidylserine decarboxylase (PSDAI17), EC 4.1.1.65
   proton + Phosphatidylserine (14-methyl-hexadecanoyl, anteiso-C17) → Carbon dioxide + Phosphatidylethanolamine (14-methyl-hexadecanoyl, anteiso-C17)  (cytosol)
   Genes: BCERE0026_RS20740 or WP_016096096.1

96. isotetradecanoyl-glycerol-3-phosphate O-acyltransferase (G3PATI14), EC 2.3.1.15
   Glycerol 3-phosphate + proton + fa1coa,Iso-C14:0 CoA Isotetradecanoyl-CoA → 1-isotetradecanoyl-sn-glycerol 3-phosphate (12-methyl-tridecanoyl, iso-C14) + Coenzyme A  (cytosol)
   Genes: (WP_002066645.1 or WP_033707444.1) or (BCERE0026_RS17450 and BCERE0026_RS16700)

97. isotetradecanoyl-1-acylglycerol-3-phosphate O-acyltransferase (ACOAAGPATI14), EC 2.3.1.51
   1-isotetradecanoyl-sn-glycerol 3-phosphate (12-methyl-tridecanoyl, iso-C14) + fa1coa,Iso-C14:0 CoA Isotetradecanoyl-CoA → Coenzyme A + proton + 1,2-diisotetradecanoyl-sn-glycerol 3-phosphate (12-methyl-tridecanoyl, iso-C14)  (cytosol)
   Genes: BCERE0026_RS00990 or BCERE0026_RS10170 or WP_002065190.1 or WP_002063482.1

98. isotetradecanoyl-phosphatidate cytidylyltransferase (DASYNI14), EC 2.7.7.41
   CTP + proton + 1,2-diisotetradecanoyl-sn-glycerol 3-phosphate (12-methyl-tridecanoyl, iso-C14) → CDP-1,2-diisotetradecanoylglycerol (12-methyl-tridecanoyl, iso-C14) + Diphosphate  (cytosol)
   Genes: WP_002066798.1 or BCERE0026_RS17605